SRR9220579.asm1 (Gibbons-Lab/2021_microbiome_course_data): Xylan Metabolism
Organism: an organism or community that the file does not name
4 reactions and 1 gene.
The model file names no subsystems; reactions are grouped by the subsystem or pathway that their identifiers have in BiGG, VMH, KEGG or MetaCyc, so a group may be only a fragment of its pathway.

- H2O + Xylan (4 backbone units, 1 glcur side chain) <-> D-Glucuronate + Xylotetraose in the cytosol. Alpha-glucuronidase, de-branching xylan, no gene assigned.
- 3 H2O + Xylotetraose <-> 4 D-Xylose in the cytosol. Exo-xylosidase, encoded by k141_87_7.
- 2 H2O + Xylotriose <-> 3 D-Xylose in the cytosol. Exo-xylosidase, encoded by k141_87_7.
- H2O + Xylobiose <-> 2 D-Xylose in the cytosol. Exo-xylosidase, encoded by k141_87_7.